One subsystem of Clostridioides_4 (cgj-tang/MAMBO_MCMC_run), a genome-scale metabolic model of Clostridioides difficile BI1: 5 reactions and 6 genes.
The model file names no subsystems; reactions are grouped by the subsystem or pathway that their identifiers have in BiGG, VMH, KEGG or MetaCyc, so a group may be only a fragment of its pathway.

1. 6-Amino-2-oxohexanoate cyclation
   2-Oxo-6-aminocaproate → H2O + H+ + delta1-Piperideine-2-carboxylate  (cytosol_0)
   Genes: unknown gene

2. Butanoyl-CoA:(acceptor) 2,3-oxidoreductase, EC 1.3.1.44, 1.3.8.1
   NADH + H+ + Crotonyl-CoA → NAD + Butyryl-CoA  (cytosol_0)
   Genes: fig|699034.5.peg.798

3. Butanoyl-CoA:acetoacetate CoA-transferase, EC 2.8.3.9
   Butyryl-CoA + Acetoacetate ⇌ Butyrate + Acetoacetyl-CoA  (cytosol_0)
   Genes: (fig|699034.5.peg.2683) or (fig|699034.5.peg.2684)

4. N2 D 1 carboxylethyl L lysine NADP oxidoreductase L lysine forming, EC 1.5.1.16
   H2O + NADP + Lysopine ⇌ NADPH + Pyruvate + L-Lysine + H+  (cytosol_0)
   Genes: (fig|699034.5.peg.3310) or (fig|699034.5.peg.1441)

5. L lysine carboxy lyase cadaverine forming, EC 4.1.1.18
   L-Lysine + H+ → CO2 + Cadaverine  (cytosol_0)
   Genes: fig|699034.5.peg.884

Genes: fig|699034.5.peg.884, fig|699034.5.peg.2683, fig|699034.5.peg.2684, fig|699034.5.peg.798, fig|699034.5.peg.3310, fig|699034.5.peg.1441

Subsystem: Lysine degradation